GCA_000024265.1 (dienerlab/2026_strain_course): S-adenosyl-L-methionine salvage I
Organism: an organism or community that the file does not name
4 reactions and 1 gene.

1. 5-Methyltetrahydropteroyltri-L-glutamate:L-homocysteine S-methyltransferase, EC 2.1.1.14
   Homocysteine + 5-Methyltetrahydropteroyltri-L-glutamate -> L-Methionine + Tetrahydropteroyltri-L-glutamate  (cytosol)
   KEGG R04405; MetaNetX MNXR101555

2. ATP:L-methionine S-adenosyltransferase, EC 2.5.1.6
   H2O + ATP + L-Methionine -> PPi + Phosphate + H+ + S-Adenosyl-L-methionine  (cytosol)
   Genes: CP001726_1_1304
   KEGG R00177; MetaNetX MNXR101407

3. 5-methyltetrahydropteroyltri-L-glutamate:L-selenohomocysteine Se-methyltransferase, EC 2.1.1.14
   5-Methyltetrahydropteroyltri-L-glutamate + Selenohomocysteine <-> Tetrahydropteroyltri-L-glutamate + Selenomethionine  (cytosol)

4. ATP:L-selenomethione S-adenosyltransferase, EC 2.5.1.6
   H2O + ATP + Selenomethionine -> PPi + Phosphate + H+ + Se-Adenosylselenomethionine  (cytosol)
   Genes: CP001726_1_1304
   KEGG R04771; MetaNetX MNXR104321